Lactobacillus brevis strain D6 (Tjmoutinho/Lactobacillus): alpha-Linolenic acid metabolism
Organism: Levilactobacillus brevis
3 reactions and 1 gene.
The model file names no subsystems; reactions are grouped by the subsystem or pathway that their identifiers have in BiGG, VMH, KEGG or MetaCyc, so a group may be only a fragment of its pathway.

reaction | equation | compartment | EC | gene rule | PMID
rxn07680 | NAD + 3-Hydroxy-OPC8-CoA <-> NADH + H+ + 3-Oxo-OPC8-CoA | cytosol | 1.1.1.211, 1.1.1.35 | 1580__SBML_DOT@SBML_DOT__peg_._1567 | -
rxn07688 | NAD + 3-Hydroxy-OPC4-CoA <-> NADH + H+ + 3-Oxo-OPC4-CoA | cytosol | 1.1.1.211, 1.1.1.35 | 1580__SBML_DOT@SBML_DOT__peg_._1567 | -
rxn07684 | NAD + 3-Hydroxy-OPC6-CoA <-> NADH + H+ + 3-Oxo-OPC6-CoA | cytosol | 1.1.1.211, 1.1.1.35 | 1580__SBML_DOT@SBML_DOT__peg_._1567 | -